Transport, Inner Membrane in Corynebacterium jeikeium FDAARGOS 328
Subsystem of EMBL GEMs Corynebacterium jeikeium FDAARGOS 328, a genome-scale metabolic model of Corynebacterium jeikeium FDAARGOS 328. It holds 95 reactions and 28 genes.
The model file names no subsystems; reactions are grouped by the subsystem or pathway that their identifiers have in BiGG, VMH, KEGG or MetaCyc, so a group may be only a fragment of its pathway.

1. 1,2 diacylglycerol transport via flipping (periplasm to cytoplasm, n-C12:0) (12DGR120tipp)
   1,2-Diacyl-sn-glycerol (didodecanoyl, n-C12:0) [periplasm] => 1,2-Diacyl-sn-glycerol (didodecanoyl, n-C12:0) [cytosol]

2. 1,2 diacylglycerol transport via flipping (periplasm to cytoplasm, n-C14:0) (12DGR140tipp)
   1,2-Diacyl-sn-glycerol (ditetradecanoyl, n-C14:0) [periplasm] => 1,2-Diacyl-sn-glycerol (ditetradecanoyl, n-C14:0) [cytosol]

3. 1,2 diacylglycerol transport via flipping (periplasm to cytoplasm, n-C14:1) (12DGR141tipp)
   1,2-Diacyl-sn-glycerol (ditetradec-7-enoyl, n-C14:1) [periplasm] => 1,2-Diacyl-sn-glycerol (ditetradec-7-enoyl, n-C14:1) [cytosol]

4. 1,2 diacylglycerol transport via flipping (periplasm to cytoplasm, n-C16:0) (12DGR160tipp)
   1,2-Diacyl-sn-glycerol (dihexadecanoyl, n-C16:0) [periplasm] => 1,2-Diacyl-sn-glycerol (dihexadecanoyl, n-C16:0) [cytosol]

5. 1,2 diacylglycerol transport via flipping (periplasm to cytoplasm, n-C16:1) (12DGR161tipp)
   1,2-Diacyl-sn-glycerol (dihexadec-9-enoyl, n-C16:1) [periplasm] => 1,2-Diacyl-sn-glycerol (dihexadec-9-enoyl, n-C16:1) [cytosol]

6. 1,2 diacylglycerol transport via flipping (periplasm to cytoplasm, n-C18:0) (12DGR180tipp)
   1,2-Diacyl-sn-glycerol (dioctadecanoyl, n-C18:0) [periplasm] => 1,2-Diacyl-sn-glycerol (dioctadecanoyl, n-C18:0) [cytosol]

7. 1,2 diacylglycerol transport via flipping (periplasm to cytoplasm, n-C18:1) (12DGR181tipp)
   1,2-Diacyl-sn-glycerol (dioctadec-11-enoyl, n-C18:1) [periplasm] => 1,2-Diacyl-sn-glycerol (dioctadec-11-enoyl, n-C18:1) [cytosol]

8. 2-Acyl-sn-glycero-3-phosphoethanolamine (n-C12:0) transporter via facilitated diffusion (periplasm) (2AGPE120tipp)
   2-Acyl-sn-glycero-3-phosphoethanolamine (n-C12:0) [periplasm] => 2-Acyl-sn-glycero-3-phosphoethanolamine (n-C12:0) [cytosol]

9. 2-Acyl-sn-glycero-3-phosphoethanolamine (n-C14:0) transporter via facilitated diffusion (periplasm) (2AGPE140tipp)
   2-Acyl-sn-glycero-3-phosphoethanolamine (n-C14:0) [periplasm] => 2-Acyl-sn-glycero-3-phosphoethanolamine (n-C14:0) [cytosol]

10. 2-Acyl-sn-glycero-3-phosphoethanolamine (n-C14:1) transporter via facilitated diffusion (periplasm) (2AGPE141tipp)
   2-Acyl-sn-glycero-3-phosphoethanolamine (n-C14:1) [periplasm] => 2-Acyl-sn-glycero-3-phosphoethanolamine (n-C14:1) [cytosol]

11. 2-Acyl-sn-glycero-3-phosphoethanolamine (n-C16:1) transporter via facilitated diffusion (periplasm) (2AGPE161tipp)
   2-Acyl-sn-glycero-3-phosphoethanolamine (n-C16:1) [periplasm] => 2-Acyl-sn-glycero-3-phosphoethanolamine (n-C16:1) [cytosol]

12. 2-Acyl-sn-glycero-3-phosphoglycerol (n-C14:0) transporter via facilitated diffusion (periplasm) (2AGPG140tipp)
   2-Acyl-sn-glycero-3-phosphoglycerol (n-C14:0) [periplasm] => 2-Acyl-sn-glycero-3-phosphoglycerol (n-C14:0) [cytosol]

13. 2-Acyl-sn-glycero-3-phosphoglycerol (n-C14:1) transporter via facilitated diffusion (periplasm) (2AGPG141tipp)
   2-Acyl-sn-glycero-3-phosphoglycerol (n-C14:1) [periplasm] => 2-Acyl-sn-glycero-3-phosphoglycerol (n-C14:1) [cytosol]

14. 2-Acyl-sn-glycero-3-phosphoglycerol (n-C16:1) transporter via facilitated diffusion (periplasm) (2AGPG161tipp)
   2-Acyl-sn-glycero-3-phosphoglycerol (n-C16:1) [periplasm] => 2-Acyl-sn-glycero-3-phosphoglycerol (n-C16:1) [cytosol]

15. 2-Acyl-sn-glycero-3-phosphoglycerol (n-C18:0) transporter via facilitated diffusion (periplasm) (2AGPG180tipp)
   2-Acyl-sn-glycero-3-phosphoglycerol (n-C18:0) [periplasm] => 2-Acyl-sn-glycero-3-phosphoglycerol (n-C18:0) [cytosol]

16. 2-Acyl-sn-glycero-3-phosphoglycerol (n-C18:1) transporter via facilitated diffusion (periplasm) (2AGPG181tipp)
   2-Acyl-sn-glycero-3-phosphoglycerol (n-C18:1) [periplasm] => 2-Acyl-sn-glycero-3-phosphoglycerol (n-C18:1) [cytosol]

17. H+/Isovalerate symport (periplasm) (3MBt2pp)
   H+ [periplasm] + 3-Methylbutanoic acid [periplasm] => H+ [cytosol] + 3-Methylbutanoic acid [cytosol]
   Genes: WP_016423297.1

18. Na+/Isovalerate symport (periplasm) (3MBt4pp)
   Sodium [periplasm] + 3-Methylbutanoic acid [periplasm] => Sodium [cytosol] + 3-Methylbutanoic acid [cytosol]
   Genes: WP_016423297.1

19. 3OXOADPt LPAREN pp RPAREN (3OXOADPt_pp)
   H+ [periplasm] + 3-Oxoadipate [periplasm] <=> H+ [cytosol] + 3-Oxoadipate [cytosol]

20. 4 hydroxyphenylacetate transport in via proton symport periplasm (4HOXPACt2pp)
   H+ [periplasm] + 4-Hydroxyphenylacetate [periplasm] => H+ [cytosol] + 4-Hydroxyphenylacetate [cytosol]
   Genes: WP_070862636.1

21. N-Acetyl-D-glucosamine transport via PEP:Pyr PTS  (periplasm) (ACGAptspp)
   Phosphoenolpyruvate [cytosol] + N-Acetyl-D-glucosamine [periplasm] => N-Acetyl-D-glucosamine 6-phosphate [cytosol] + Pyruvate [cytosol]

22. Pyruvate reversible transport via proton symport (periplasm) (PYRt2rpp)
   H+ [periplasm] + Pyruvate [periplasm] <=> H+ [cytosol] + Pyruvate [cytosol]
   Genes: WP_016423297.1

23. Acetate reversible transport via proton symport (periplasm) (ACt2rpp)
   Acetate [periplasm] + H+ [periplasm] <=> Acetate [cytosol] + H+ [cytosol]
   Genes: WP_016423297.1

24. Na+/Acetate symport (periplasm) (ACt4pp)
   Acetate [periplasm] + Sodium [periplasm] <=> Acetate [cytosol] + Sodium [cytosol]
   Genes: WP_016423297.1

25. L-arginine transport via ABC system (periplasm) (ARGabcpp), EC 3.6.3.21
   ATP [cytosol] + H2O [cytosol] + L-Arginine [periplasm] => ADP [cytosol] + L-Arginine [cytosol] + H+ [cytosol] + Phosphate [cytosol]
   Genes: WP_016422932.1 and WP_049190017.1

26. Arsenite transporter via sodium antiport (periplasm) (ASO3t4pp)
   Arsenite [cytosol] + Sodium [periplasm] => Sodium [cytosol] + Arsenite [periplasm]
   Genes: WP_070565971.1

27. L-asparate transport via proton symport (3 H) (periplasm) (ASPt2_3pp)
   L-Aspartate [periplasm] + 3 H+ [periplasm] => L-Aspartate [cytosol] + 3 H+ [cytosol]
   Genes: WP_049193514.1

28. Butyrate transport via proton symport, reversible (periplasm) (BUTt2rpp)
   Butyrate (n-C4:0) [periplasm] + H+ [periplasm] <=> Butyrate (n-C4:0) [cytosol] + H+ [cytosol]
   Genes: WP_016423297.1

29. Butyrate transport via sodium symport (periplasm) (BUTt4pp)
   Butyrate (n-C4:0) [periplasm] + Sodium [periplasm] => Butyrate (n-C4:0) [cytosol] + Sodium [cytosol]
   Genes: WP_016423297.1

30. Choline transport via proton symport (periplasm) (CHLt2pp)
   Choline [periplasm] + H+ [periplasm] => Choline [cytosol] + H+ [cytosol]
   Genes: WP_049189683.1 or WP_070437253.1

31. Formaldehyde transport via diffusion (periplasm) (FALDtpp)
   Formaldehyde [periplasm] <=> Formaldehyde [cytosol]
   Genes: none (spontaneous)

32. Iron (II) transport via ABC system (GTP) (periplasm) (FE2Gabcpp)
   GTP [cytosol] + H2O [cytosol] + Fe2+ [periplasm] => Fe2+ [cytosol] + GDP [cytosol] + H+ [cytosol] + Phosphate [cytosol]
   Genes: WP_088611524.1

33. Iron (III) transport via ABC system (GTP) (periplasm) (FE3Gabcpp)
   GTP [cytosol] + H2O [cytosol] + Fe3+ [periplasm] => Fe3+ [cytosol] + GDP [cytosol] + H+ [cytosol] + Phosphate [cytosol]
   Genes: WP_088611524.1

34. Enterochelin transport2 via ABC system periplasm (FEENTER2tpp)
   ATP [cytosol] + Enterochelin [cytosol] + H2O [cytosol] => ADP [cytosol] + H+ [cytosol] + Phosphate [cytosol] + Enterochelin [periplasm]
   Genes: WP_088611465.1

35. Fumarate transport via proton symport (3 H) (periplasm) (FUMt2_3pp)
   Fumarate [periplasm] + 3 H+ [periplasm] => Fumarate [cytosol] + 3 H+ [cytosol]
   Genes: WP_049193514.1

36. Succinate:fumarate antiporter (periplasm) (SUCFUMtpp)
   Succinate [cytosol] + Fumarate [periplasm] <=> Fumarate [cytosol] + Succinate [periplasm]
   Genes: WP_049193514.1

37. Succintate transport via proton symport (3 H) (periplasm) (SUCCt2_3pp)
   3 H+ [periplasm] + Succinate [periplasm] => 3 H+ [cytosol] + Succinate [cytosol]
   Genes: WP_049193514.1

38. Tartrate/succinate antiporter (periplasm) (TARTRt7pp)
   Succinate [cytosol] + L-tartrate [periplasm] <=> L-tartrate [cytosol] + Succinate [periplasm]
   Genes: WP_070549534.1

39. Sn-glycerol-3-phosphoglycerol transport via ABC system (periplasm) (G3PGabcpp)
   ATP [cytosol] + H2O [cytosol] + Glycerophosphoglycerol [periplasm] => ADP [cytosol] + Glycerophosphoglycerol [cytosol] + H+ [cytosol] + Phosphate [cytosol]

40. L-glutamine transport via ABC system (periplasm) (GLNabcpp), EC 3.6.3.21
   ATP [cytosol] + H2O [cytosol] + L-Glutamine [periplasm] => ADP [cytosol] + L-Glutamine [cytosol] + H+ [cytosol] + Phosphate [cytosol]
   Genes: WP_016422932.1 and WP_049190017.1

41. Glycerol-3-phosphate : phosphate antiporter (periplasm) (GLYC3Pt6pp)
   Phosphate [cytosol] + Glycerol 3-phosphate [periplasm] => Glycerol 3-phosphate [cytosol] + Phosphate [periplasm]
   Genes: WP_049172657.1

42. Glycolate transport via proton symport, reversible (periplasm) (GLYCLTt2rpp)
   Glycolate [periplasm] + H+ [periplasm] <=> Glycolate [cytosol] + H+ [cytosol]

43. Glycolate transport via sodium symport (periplasm) (GLYCLTt4pp)
   Glycolate [periplasm] + Sodium [periplasm] => Glycolate [cytosol] + Sodium [cytosol]
   Genes: WP_016423297.1

44. Glycerol transport via channel (periplasm) (GLYCtpp)
   Glycerol [cytosol] <=> Glycerol [periplasm]
   Genes: none (spontaneous)

45. H2O transport via diffusion (periplasm) (H2Otpp)
   H2O [periplasm] <=> H2O [cytosol]
   Genes: none (spontaneous)

46. 3-hydroxycinnamic acid transport via proton symport, reversible (periplasm) (HCINNMt2rpp)
   3-hydroxycinnamic acid [periplasm] + H+ [periplasm] <=> 3-hydroxycinnamic acid [cytosol] + H+ [cytosol]
   Genes: WP_083296893.1

47. L-histidine transport via ABC system (periplasm) (HISabcpp), EC 3.6.3.21
   ATP [cytosol] + H2O [cytosol] + L-Histidine [periplasm] => ADP [cytosol] + H+ [cytosol] + L-Histidine [cytosol] + Phosphate [cytosol]
   Genes: WP_016422932.1 and WP_049190017.1

48. L-histidine reversible transport via proton symport (periplasm) (HISt2rpp)
   H+ [periplasm] + L-Histidine [periplasm] <=> H+ [cytosol] + L-Histidine [cytosol]

49. Na+/myo-inositol symporter (periplasm) (INOSTt4pp)
   Myo-Inositol [periplasm] + Sodium [periplasm] => Myo-Inositol [cytosol] + Sodium [cytosol]
   Genes: WP_049170829.1

50. Malate transport via proton symport (3 H) (periplasm) (MALt2_3pp)
   3 H+ [periplasm] + L-Malate [periplasm] => 3 H+ [cytosol] + L-Malate [cytosol]
   Genes: WP_049193514.1

51. Manganese (Mn+2) transport in via proton symport (periplasm) (MNt2pp)
   H+ [periplasm] + Mn2+ [periplasm] => H+ [cytosol] + Mn2+ [cytosol]
   Genes: WP_070767231.1

52. Phosphatidate transport via ABC system (n-C12:0, periplasm) (PA120abcpp)
   ATP [cytosol] + H2O [cytosol] + 1,2-didodecanoyl-sn-glycerol 3-phosphate [cytosol] => ADP [cytosol] + H+ [cytosol] + Phosphate [cytosol] + 1,2-didodecanoyl-sn-glycerol 3-phosphate [periplasm]
   Genes: WP_016422343.1 or WP_049170364.1 or WP_088611862.1

53. Phosphatidate transport via ABC system (n-C14:0, periplasm) (PA140abcpp)
   ATP [cytosol] + H2O [cytosol] + 1,2-ditetradecanoyl-sn-glycerol 3-phosphate [cytosol] => ADP [cytosol] + H+ [cytosol] + Phosphate [cytosol] + 1,2-ditetradecanoyl-sn-glycerol 3-phosphate [periplasm]
   Genes: WP_016422343.1 or WP_049170364.1 or WP_088611862.1

54. Phosphatidate transport via ABC system (n-C14:1, periplasm) (PA141abcpp)
   ATP [cytosol] + H2O [cytosol] + 1,2-ditetradec-7-enoyl-sn-glycerol 3-phosphate [cytosol] => ADP [cytosol] + H+ [cytosol] + Phosphate [cytosol] + 1,2-ditetradec-7-enoyl-sn-glycerol 3-phosphate [periplasm]
   Genes: WP_016422343.1 or WP_049170364.1 or WP_088611862.1

55. Phosphatidate transport via ABC system (n-C16:1, periplasm) (PA161abcpp)
   ATP [cytosol] + H2O [cytosol] + 1,2-dihexadec-9-enoyl-sn-glycerol 3-phosphate [cytosol] => ADP [cytosol] + H+ [cytosol] + Phosphate [cytosol] + 1,2-dihexadec-9-enoyl-sn-glycerol 3-phosphate [periplasm]
   Genes: WP_016422343.1 or WP_049170364.1 or WP_088611862.1

56. Phosphatidate transport via ABC system (n-C18:0, periplasm) (PA180abcpp)
   ATP [cytosol] + H2O [cytosol] + 1,2-dioctadecanoyl-sn-glycerol 3-phosphate [cytosol] => ADP [cytosol] + H+ [cytosol] + Phosphate [cytosol] + 1,2-dioctadecanoyl-sn-glycerol 3-phosphate [periplasm]
   Genes: WP_016422343.1 or WP_049170364.1 or WP_088611862.1

57. Phosphatidate transport via ABC system (n-C18:1, periplasm) (PA181abcpp)
   ATP [cytosol] + H2O [cytosol] + 1,2-dioctadec-11-enoyl-sn-glycerol 3-phosphate [cytosol] => ADP [cytosol] + H+ [cytosol] + Phosphate [cytosol] + 1,2-dioctadec-11-enoyl-sn-glycerol 3-phosphate [periplasm]
   Genes: WP_016422343.1 or WP_049170364.1 or WP_088611862.1

58. Phenylacetic acid transport via sodium symport MSF (PACt3)
   Sodium [periplasm] + Phenylacetic acid [periplasm] <=> Sodium [cytosol] + Phenylacetic acid [cytosol]
   Genes: WP_016423297.1

59. Phosphatidylethanolamine transport via ABC system (n-C12:0, periplasm) (PE120abcpp)
   ATP [cytosol] + H2O [cytosol] + Phosphatidylethanolamine (didodecanoyl, n-C12:0) [cytosol] => ADP [cytosol] + H+ [cytosol] + Phosphate [cytosol] + Phosphatidylethanolamine (didodecanoyl, n-C12:0) [periplasm]
   Genes: WP_016422343.1 or WP_049170364.1 or WP_049189387.1 or WP_088611862.1

60. Phosphatidylethanolamine transport via ABC system (n-C14:0, periplasm) (PE140abcpp)
   ATP [cytosol] + H2O [cytosol] + Phosphatidylethanolamine (ditetradecanoyl, n-C14:0) [cytosol] => ADP [cytosol] + H+ [cytosol] + Phosphate [cytosol] + Phosphatidylethanolamine (ditetradecanoyl, n-C14:0) [periplasm]
   Genes: WP_016422343.1 or WP_049170364.1 or WP_088611862.1

61. Phosphatidylethanolamine transport via ABC system (n-C14:1, periplasm) (PE141abcpp)
   ATP [cytosol] + H2O [cytosol] + Phosphatidylethanolamine (ditetradec-7-enoyl, n-C14:1) [cytosol] => ADP [cytosol] + H+ [cytosol] + Phosphate [cytosol] + Phosphatidylethanolamine (ditetradec-7-enoyl, n-C14:1) [periplasm]
   Genes: WP_016422343.1 or WP_049170364.1 or WP_088611862.1

62. Phosphatidylethanolamine transport via ABC system (n-C16:1, periplasm) (PE161abcpp)
   ATP [cytosol] + H2O [cytosol] + Phosphatidylethanolamine (dihexadec-9enoyl, n-C16:1) [cytosol] => ADP [cytosol] + H+ [cytosol] + Phosphate [cytosol] + Phosphatidylethanolamine (dihexadec-9enoyl, n-C16:1) [periplasm]
   Genes: WP_016422343.1 or WP_049170364.1 or WP_049189387.1 or WP_088611862.1

63. Phosphatidylglycerol transport via ABC system (n-C12:0, periplasm) (PG120abcpp)
   ATP [cytosol] + H2O [cytosol] + Phosphatidylglycerol (didodecanoyl, n-C12:0) [cytosol] => ADP [cytosol] + H+ [cytosol] + Phosphate [cytosol] + Phosphatidylglycerol (didodecanoyl, n-C12:0) [periplasm]
   Genes: WP_016422343.1 or WP_049170364.1 or WP_088611862.1

64. Phosphatidylglycerol transport via ABC system (n-C14:0, periplasm) (PG140abcpp)
   ATP [cytosol] + H2O [cytosol] + Phosphatidylglycerol (ditetradecanoyl, n-C14:0) [cytosol] => ADP [cytosol] + H+ [cytosol] + Phosphate [cytosol] + Phosphatidylglycerol (ditetradecanoyl, n-C14:0) [periplasm]
   Genes: WP_016422343.1 or WP_049170364.1 or WP_088611862.1

65. Phosphatidylglycerol transport via ABC system (n-C14:1, periplasm) (PG141abcpp)
   ATP [cytosol] + H2O [cytosol] + Phosphatidylglycerol (ditetradec-7-enoyl, n-C14:1) [cytosol] => ADP [cytosol] + H+ [cytosol] + Phosphate [cytosol] + Phosphatidylglycerol (ditetradec-7-enoyl, n-C14:1) [periplasm]
   Genes: WP_016422343.1 or WP_049170364.1 or WP_088611862.1

66. Phosphatidylglycerol transport via ABC system (n-C16:0, periplasm) (PG160abcpp)
   ATP [cytosol] + H2O [cytosol] + Phosphatidylglycerol (dihexadecanoyl, n-C16:0) [cytosol] => ADP [cytosol] + H+ [cytosol] + Phosphate [cytosol] + Phosphatidylglycerol (dihexadecanoyl, n-C16:0) [periplasm]
   Genes: WP_016422343.1 or WP_049170364.1 or WP_088611862.1

67. Phosphatidylglycerol transport via ABC system (n-C16:1, periplasm) (PG161abcpp)
   ATP [cytosol] + H2O [cytosol] + Phosphatidylglycerol (dihexadec-9-enoyl, n-C16:1) [cytosol] => ADP [cytosol] + H+ [cytosol] + Phosphate [cytosol] + Phosphatidylglycerol (dihexadec-9-enoyl, n-C16:1) [periplasm]
   Genes: WP_016422343.1 or WP_049170364.1 or WP_088611862.1

68. Phosphatidylglycerol transport via ABC system (n-C18:0, periplasm) (PG180abcpp)
   ATP [cytosol] + H2O [cytosol] + Phosphatidylglycerol (dioctadecanoyl, n-C18:0) [cytosol] => ADP [cytosol] + H+ [cytosol] + Phosphate [cytosol] + Phosphatidylglycerol (dioctadecanoyl, n-C18:0) [periplasm]
   Genes: WP_016422343.1 or WP_049170364.1 or WP_088611862.1

69. Phosphatidylglycerol transport via ABC system (n-C18:1, periplasm) (PG181abcpp)
   ATP [cytosol] + H2O [cytosol] + Phosphatidylglycerol (dioctadec-11-enoyl, n-C18:1) [cytosol] => ADP [cytosol] + H+ [cytosol] + Phosphate [cytosol] + Phosphatidylglycerol (dioctadec-11-enoyl, n-C18:1) [periplasm]
   Genes: WP_016422343.1 or WP_049170364.1 or WP_088611862.1

70. Protoheme transport via ABC system (periplasm) (PHEMEabcpp), EC 3.6.3.41
   ATP [cytosol] + H2O [cytosol] + Protoheme [cytosol] => ADP [cytosol] + H+ [cytosol] + Phosphate [cytosol] + Protoheme [periplasm]

71. H+/Propionate symporter (periplasm) (PPAt2pp)
   H+ [periplasm] + Propionate (n-C3:0) [periplasm] => H+ [cytosol] + Propionate (n-C3:0) [cytosol]
   Genes: WP_016423297.1

72. Na+/Propionate symporter (periplasm) (PPAt4pp)
   Sodium [periplasm] + Propionate (n-C3:0) [periplasm] => Sodium [cytosol] + Propionate (n-C3:0) [cytosol]
   Genes: WP_016423297.1 or WP_088611472.1

73. L-proline reversible transport via proton symport (periplasm) (PROt2rpp)
   H+ [periplasm] + L-Proline [periplasm] <=> H+ [cytosol] + L-Proline [cytosol]

74. Na+/Proline-L symporter (periplasm) (PROt4pp)
   Sodium [periplasm] + L-Proline [periplasm] => Sodium [cytosol] + L-Proline [cytosol]
   Genes: WP_088611472.1

75. Pyridoxamine import (PYDAMtpp)
   Pyridoxamine [periplasm] => Pyridoxamine [cytosol]

76. Pyruvate transport via sodium symport (PYRt4pp)
   Sodium [periplasm] + Pyruvate [periplasm] => Sodium [cytosol] + Pyruvate [cytosol]
   Genes: WP_016423297.1

77. Salmochelin S4 transport via ABC system periplasm (SALCHS4abcpp)
   ATP [cytosol] + H2O [cytosol] + Salmochelin-S4 [cytosol] => ADP [cytosol] + H+ [cytosol] + Phosphate [cytosol] + Salmochelin-S4 [periplasm]
   Genes: WP_088611465.1

78. Shikimate transport in via proton symport (periplasm) (SKMt2pp)
   H+ [periplasm] + Shikimate [periplasm] => H+ [cytosol] + Shikimate [cytosol]
   Genes: WP_070643213.1

79. L-threonine efflux transport via proton antiport (periplasm) (THRt2pp)
   L-Threonine [cytosol] + H+ [periplasm] => H+ [cytosol] + L-Threonine [periplasm]
   Genes: WP_070767123.1

80. Uracil transport in via proton symport (periplasm) (URAt2pp)
   H+ [periplasm] + Uracil [periplasm] => H+ [cytosol] + Uracil [cytosol]
   Genes: WP_048733312.1

81. L-arabinose transport via ABC system (periplasm) (ARBabcpp), EC 3.6.3.17
   ATP [cytosol] + H2O [cytosol] + L-Arabinose [periplasm] => ADP [cytosol] + L-Arabinose [cytosol] + H+ [cytosol] + Phosphate [cytosol]

82. L-arabinose transport via proton antiport (periplasm) (ARBt3ipp)
   L-Arabinose [cytosol] + H+ [periplasm] => H+ [cytosol] + L-Arabinose [periplasm]
   Genes: WP_016422141.1

83. Arsenate reversible transport via symport (periplasm) (ASO4rt2rpp)
   H+ [periplasm] + Arsenate [periplasm] <=> Arsenate [cytosol] + H+ [cytosol]

84. Arsenate transporter via sodium antiport (periplasm) (ASO4t4pp)
   Arsenate [cytosol] + Sodium [periplasm] => Sodium [cytosol] + Arsenate [periplasm]
   Genes: WP_070565971.1

85. D-arabinose transport via ABC system (periplasm) (DARBabcpp)
   ATP [cytosol] + H2O [cytosol] + D Arabinose [periplasm] => ADP [cytosol] + H+ [cytosol] + Phosphate [cytosol] + D Arabinose [cytosol]

86. D-arabinose transport via proton antiport (periplasm) (DARBt3ipp)
   H+ [periplasm] + D Arabinose [cytosol] => H+ [cytosol] + D Arabinose [periplasm]
   Genes: WP_016422141.1

87. Lactose transport via proton aniport (periplasm) (LCTSt3ipp)
   Lactose [cytosol] + H+ [periplasm] => H+ [cytosol] + Lactose [periplasm]
   Genes: WP_016422141.1

88. Lactose transport via proton symport (periplasm) (LCTStpp)
   H+ [periplasm] + Lactose [periplasm] <=> H+ [cytosol] + Lactose [cytosol]

89. L-lysine transport via ABC system (periplasm) (LYSabcpp), EC 3.6.3.21
   ATP [cytosol] + H2O [cytosol] + L-Lysine [periplasm] => ADP [cytosol] + H+ [cytosol] + L-Lysine [cytosol] + Phosphate [cytosol]
   Genes: WP_016422932.1 and WP_049190017.1

90. L-lysine transport out via proton antiport (cytoplasm to periplasm) (LYSt3pp)
   L-Lysine [cytosol] + H+ [periplasm] => H+ [cytosol] + L-Lysine [periplasm]
   Genes: WP_070429918.1

91. L-lysine transport in via proton symport (periplasm) (LYSt2pp)
   H+ [periplasm] + L-Lysine [periplasm] => H+ [cytosol] + L-Lysine [cytosol]
   Genes: WP_070429720.1

92. Melibiose transport in via symport (periplasm) (MELIBt2pp)
   H+ [periplasm] + Melibiose [periplasm] => H+ [cytosol] + Melibiose [cytosol]

93. Melibiose transport in via antiport (periplasm) (MELIBt3ipp)
   Melibiose [cytosol] + H+ [periplasm] => H+ [cytosol] + Melibiose [periplasm]
   Genes: WP_016422141.1

94. Spermidine transport via ABC system (periplasm) (SPMDabcpp), EC 3.6.3.31
   ATP [cytosol] + H2O [cytosol] + Spermidine [periplasm] => ADP [cytosol] + H+ [cytosol] + Phosphate [cytosol] + Spermidine [cytosol]

95. Spermidine transport out via proton antiport (periplasm) (SPMDt3pp)
   Spermidine [cytosol] + H+ [periplasm] => H+ [cytosol] + Spermidine [periplasm]
   Genes: WP_035757985.1 and WP_035757987.1

Genes: WP_016423297.1, WP_070862636.1, WP_016422141.1, WP_016422932.1, WP_049190017.1, WP_070565971.1, WP_049193514.1, WP_049189683.1, WP_070437253.1, WP_088611524.1, WP_088611465.1, WP_049172657.1, WP_083296893.1, WP_049170829.1, WP_070429720.1, WP_070429918.1, WP_070767231.1, WP_016422343.1, WP_049170364.1, WP_088611862.1, WP_049189387.1, WP_088611472.1, WP_070643213.1, WP_035757985.1, WP_035757987.1, WP_070549534.1, WP_070767123.1, WP_048733312.1